O-Antigen Building Blocks Biosynthesis (SMP0501939)

Organism: Escherichia coli ED1a
Category: Metabolite Pathway / Metabolic
Propagated by homology from SMP0002101

Description:
Lipopolysaccharide (LPS) is a major component of outer membrane which is consisted of lipid A-core (oligosaccharide) on both inner and outer region and O-antigen (known as distal repeating unit with four sugars: N-acetylglucosamine, glucose, rhamnose and galactose). O-antigen is part of three domains of LPS, which is attached to lipid A-core; however, O-antigen and lipid A-core are synthesized separately. In this pathway, synthesis of three of O-antigen sugars is demonstrated. UDP-α-D-galactose is converted to UDP-D-Galacto-1,4-furanose by facilitation of UDP-galactopyranose mutase. dTTP glucose-1-phosphate is derivatized to dTDP-rhamnose. Fructose-6-phosphate gains an amino group, incorporates an acetate moiety and then acquires a nucleoside diphosphate resulting in UDP-N-acetyl-D-glucosamine.

References:
PMID 8576037, PMID 11448178, PMID 11573090, PMID 7517391, PMID 9097040, PMID 9278503, PMID 7559340, PMID 7517390, PMID 6395859, PMID 18334534, PMID 7686882, PMID 8244950, PMID 16738553, PMID 8407787, PMID 8083170